One subsystem of 2702.101 (emmamglass/bacterialvaginosis_interactions), a genome-scale metabolic model of Gardnerella vaginalis: 34 reactions and 34 genes.
The model file names no subsystems; reactions are grouped by the subsystem or pathway that their identifiers have in BiGG, VMH, KEGG or MetaCyc, so a group may be only a fragment of its pathway.
Gene identifiers with a prefix, such as gva:HMPREF0424_0925, appear to be sequence matches in KEGG and can belong to other species.

- Orotidylic acid + H+ → UMP + CO2 in the cytosol. ODCase (EC 4.1.1.23), encoded by gva:HMPREF0424_0925 or gvg:HMPREF0421_20759.
- ATP + H+ + UMP ⇌ ADP + UDP in the cytosol. Ump Kinase (EC 2.7.4.14, 2.7.4.22, 2.7.4.4), encoded by gvg:HMPREF0421_20809 or cez:CBP52_04875.
- H2O + UMP → Phosphate + Uridine in the cytosol. Rxnqt-4150 (EC 3.1.3.5), encoded by bih:BIP78_1623.
- Uridine + Phosphate ⇌ Uracil + Ribose 1-phosphate in the cytosol. Uridine:Phosphate Alpha-D-Ribosyltransferase (EC 2.4.2.2, 2.4.2.3), encoded by psyt:DSAG12_03462.
- Deoxyuridine + Phosphate ⇌ Uracil + deoxyribose-1-phosphate in the cytosol. deoxyuridine:orthophosphate 2-deoxy-D-ribosyltransferase (EC 2.4.2.1, 2.4.2.23, 2.4.2.3), encoded by psyt:DSAG12_03462.
- Uracil + PRPP → PPi + H+ + UMP in the cytosol. UMP diphosphorylase (EC 2.4.2.9), encoded by gvg:HMPREF0421_20089.
- Uridine + TTP ⇌ H+ + UMP + dTDP in the cytosol. dTTP:uridine 5'-phosphotransferase (EC 2.7.1.48), no gene assigned.
- ATP + H+ + dTMP ⇌ dTDP + ADP in the cytosol. Thymidylate Kinase (EC 2.7.4.12, 2.7.4.13, 2.7.4.9), encoded by gva:HMPREF0424_1272.
- UppppU + H2O → UTP + H+ + UMP in the cytosol. P1,P4-Bis(5'-Uridyl)-Tetraphosphate Uridylohydrolase (EC 3.6.1.17), encoded by pas:Pars_2202 or tth:TT_C1859.
- H2O + ATP + L-Glutamine + UTP → ADP + Phosphate + L-Glutamate + CTP + 2 H+ in the cytosol. CTP synthase (EC 6.3.4.2), encoded by gvg:HMPREF0421_21084.
- H2O + CTP + H+ ⇌ NH3 + UTP in the cytosol. CTP aminohydrolase (EC 3.5.4.13), encoded by gva:HMPREF0424_1348.
- ATP + NH3 + UTP → ADP + Phosphate + CTP + 2 H+ in the cytosol. Utp:Ammonia Ligase (Adp-Forming) (EC 6.3.4.2), encoded by gvg:HMPREF0421_21084.
- PPi + H+ + Orotidylic acid ⇌ PRPP + Orotate in the cytosol. OPRT (EC 2.4.2.10), encoded by gvh:HMPREF9231_0811 or bla:BLA_0674.
- S-Dihydroorotate + Chinone ⇌ Orotate + Quinol in the cytosol. (S)-dihydroorotate:quinone oxidoreductase (EC 1.3.5.2), encoded by gva:HMPREF0424_0305.
- NAD + S-Dihydroorotate ⇌ NADH + H+ + Orotate in the cytosol. (S)-Dihydroorotate:Nad+ Oxidoreductase (EC 1.3.1.14, 1.3.3.2), encoded by mmet:MCMEM_1677 or gva:HMPREF0424_0923.
- Pseudouridine + ATP ⇌ Pseudouridine 5'-phosphate + ADP + H+ in the cytosol. ATP:pseudouridine 5'-phosphotransferase (EC 2.7.1.83), encoded by gva:HMPREF0424_0317.
- H2O + 2 ATP + L-Glutamine + H2CO3 → Carbamoylphosphate + 2 ADP + Phosphate + L-Glutamate + 2 H+ in the cytosol. CARBPSYN-RXN (EC 6.3.5.5), encoded by gvg:HMPREF0421_20757 or haxi:HAALTHF_04080n or gvh:HMPREF9231_0806.
- L-Aspartate + Carbamoylphosphate → Phosphate + H+ + N-Carbamoyl-L-aspartate in the cytosol. ASPCARBTRANS-RXN (EC 2.1.3.2), encoded by gva:HMPREF0424_0927.
- N-Carbamoyl-L-aspartate + H+ ⇌ H2O + S-Dihydroorotate in the cytosol. Dihydroorotase (EC 3.5.2.3), encoded by gva:HMPREF0424_0926.
- H2O + CMP ⇌ Cytosine + alpha-D-Ribose 5-phosphate in the cytosol. Cytidine-5'-Monophosphate Phosphoribohydrolase (EC 3.2.2.10), encoded by lus:E5843_10880.
- dCTP + H2O + H+ ⇌ dUTP + NH3 in the cytosol. Dctp Deaminase (EC 3.5.4.13), encoded by gva:HMPREF0424_1348.
- H2O + dUTP → PPi + 2 H+ + dUMP in the cytosol. Dutp Pyrophosphatase (EC 3.6.1.19, 3.6.1.23), encoded by gva:HMPREF0424_0340 or cst:CLOST_0588 or gva:HMPREF0424_0703.
- 5-10-Methylenetetrahydrofolate + dUMP → dTMP + Dihydrofolate in the cytosol. 5,10-Methylenetetrahydrofolate:dUMP C-methyltransferase (EC 2.1.1.45), encoded by gva:HMPREF0424_0404.
- H2O + dTMP → Thymidine + Phosphate in the cytosol. 5'-nucleotidase (dTMP) (EC 3.1.3.35, 3.1.3.5), encoded by bih:BIP78_1623.
- ATP + H+ + dUMP ⇌ ADP + dUDP in the cytosol. ATP:dUMP phosphotransferase (EC 2.7.4.4, 2.7.4.9), encoded by gva:HMPREF0424_1272.
- UDP + trdrd ⇌ dUDP + trdox + H2O in the cytosol. 2'-Deoxyuridine 5'-diphosphate:oxidized-thioredoxin (EC 1.17.4.1), encoded by naa:Nps_03390 or gva:HMPREF0424_0176 or gvh:HMPREF9231_0189.
- ATP + dUDP ⇌ ADP + dUTP in the cytosol. Atp:Dudp Phosphotransferase (EC 2.7.4.6), no gene assigned.
- CDP + trdrd ⇌ dCDP + H2O + trdox in the cytosol. 2'-Deoxycytidine diphosphate:oxidized-thioredoxin 2'-oxidoreductase (EC 1.17.4.1), encoded by naa:Nps_03390 or gva:HMPREF0424_0176 or gvh:HMPREF9231_0189.
- dCMP + ATP + H+ ⇌ ADP + dCDP in the cytosol. Cytidylate Kinase (EC 2.7.4.14, 2.7.4.25), encoded by cez:CBP52_04875.
- NADPH + H+ + trdox ⇌ NADP + trdrd in the cytosol. Thioredoxin Reductase (Nadph) (EC 1.6.4.5, 1.8.1.9), encoded by mcb:Mycch_2458 or tmar:MARIT_0467 or gvg:HMPREF0421_20118.
- H2O + dUMP → Phosphate + Deoxyuridine in the cytosol. 5'-Nucleotidase (Dump) (EC 3.1.3.5), encoded by bih:BIP78_1623.
- ATP + CMP + H+ ⇌ ADP + CDP in the cytosol. Cytidylate Kinase (EC 2.7.4.14, 2.7.4.25), encoded by cez:CBP52_04875.
- H2O + dCMP → Deoxycytidine + Phosphate in the cytosol. 5'-Nucleotidase (Dcmp) (EC 3.1.3.-, 3.1.3.5), encoded by bih:BIP78_1623.
- H2O + CMP → Cytidine + Phosphate in the cytosol. Cytidine-5'-Monophosphate Phosphohydrolase (EC 3.1.3.5, 3.1.3.91), encoded by bih:BIP78_1623.

Genes: gva:HMPREF0424_0305, gva:HMPREF0424_0404, gva:HMPREF0424_0925, gvg:HMPREF0421_20759, pas:Pars_2202, tth:TT_C1859, naa:Nps_03390, gva:HMPREF0424_0176, gvh:HMPREF9231_0189, mcb:Mycch_2458, tmar:MARIT_0467, gvg:HMPREF0421_20118, gva:HMPREF0424_1272, psyt:DSAG12_03462, gva:HMPREF0424_0926, gvg:HMPREF0421_20089, gvg:HMPREF0421_20809, cez:CBP52_04875, gvh:HMPREF9231_0811, bla:BLA_0674, gva:HMPREF0424_0317, gvg:HMPREF0421_21084, gvg:HMPREF0421_20757, haxi:HAALTHF_04080n, gvh:HMPREF9231_0806, lus:E5843_10880, gva:HMPREF0424_0927, gva:HMPREF0424_1348, mmet:MCMEM_1677, gva:HMPREF0424_0923, gva:HMPREF0424_0340, cst:CLOST_0588, gva:HMPREF0424_0703, bih:BIP78_1623

Subsystem: Pyrimidine metabolism